One subsystem of OptFlux repository model iMM904, a genome-scale metabolic model of Saccharomyces cerevisiae S288C: 3 reactions and 3 genes.

- O Acetylcarnitine + CoA <=> Acetyl CoA + L Carnitine in the mitochondria. carnitine O aceyltransferase mitochondrial (EC 2.3.1.7), encoded by CAT2 [YML042W].
- Acetyl CoA + L Carnitine <=> O Acetylcarnitine + CoA in the peroxisome. carnitine O acetyltransferase reverse direction peroxisomal (EC 2.3.1.7), encoded by CAT2 [YML042W].
- Acetyl CoA + L Carnitine <=> O Acetylcarnitine + CoA in the cytosol. carnitine O acetyltransferase (EC 2.3.1.7), encoded by YAT1 [YAR035W] or YAT2 [YER024W].

Genes: CAT2, YAT1, YAT2

Subsystem: Fatty Acid Metabolism